Cardiolipin Biosynthesis CL(i-12:0/13:0/i-15:0/a-21:0) (SMP0228201)

Organism: Homo sapiens
Category: Metabolite Pathway / Metabolic

Summary:
Cardiolipin (CL) is an important component of the inner mitochondrial membrane where it constitutes about 20% of the total lipid composition. It is essential for the optimal function of numerous enzymes that are involved in mitochondrial energy metabolism (Wikipedia). Cardiolipin biosynthesis occurs mainly in the mitochondria, but there also exists an alternative synthesis route for CDP-diacylglycerol that takes place in the endoplasmic reticulum. This second route may supplement this pathway. All membrane-localized enzymes are coloured dark green in the image. First, dihydroxyacetone phosphate (or glycerone phosphate) from glycolysis is used by the cytosolic enzyme glycerol-3-phosphate dehydrogenase [NAD(+)] to synthesize sn-glycerol 3-phosphate. Second, the mitochondrial outer membrane enzyme glycerol-3-phosphate acyltransferase esterifies an acyl-group to the sn-1 position of sn-glycerol 3-phosphate to form 1-acyl-sn-glycerol 3-phosphate (lysophosphatidic acid or LPA). Third, the enzyme 1-acyl-sn-glycerol-3-phosphate acyltransferase converts LPA into phosphatidic acid (PA or 1,2-diacyl-sn-glycerol 3-phosphate) by esterifying an acyl-group to the sn-2 position of the glycerol backbone. PA is then transferred to the inner mitochondrial membrane to continue cardiolipin synthesis. Fourth, magnesium-dependent phosphatidate cytidylyltransferase catalyzes the conversion of PA into CDP-diacylglycerol. Fifth, CDP-diacylglycerol--glycerol-3-phosphate 3-phosphatidyltransferase synthesizes phosphatidylglycerophosphate (PGP). Sixth, phosphatidylglycerophosphatase and protein-tyrosine phosphatase dephosphorylates PGP to form phosphatidylglycerol (PG). Last, cardiolipin synthase catalyzes the synthesis of cardiolipin by transferring a phosphatidyl group from a second CDP-diacylglycerol to PG. It requires a divalent metal cation cofactor.

Reactions among these elements:
1. Dihydroxyacetone phosphate + NADH => Glycerol 3-phosphate + NAD; catalyst: Glycerol-3-phosphate dehydrogenase [NAD(+)], cytoplasmic (GPD1)
2. Isododecanoyl-CoA + Glycerol 3-phosphate => Coenzyme A + LysoPA(i-12:0/0:0); catalyst: Glycerol-3-phosphate acyltransferase (GPAM)

Proteins:
Glycerol-3-phosphate dehydrogenase [NAD(+)], cytoplasmic (GPD1, P21695); 1-Acyl-sn-glycerol-3-phosphate acyltransferase epsilon (AGPAT5, Q9NUQ2); Phosphatidate cytidylyltransferase 2 (CDS2, O95674); CDP-diacylglycerol--glycerol-3-phosphate 3-phosphatidyltransferase, mitochondrial (PGS1, Q32NB8); Phosphatidylglycerophosphatase and protein-tyrosine phosphatase 1 (PTPMT1, Q8WUK0); Cardiolipin synthase (CRLS1, Q9UJA2); Glycerol-3-phosphate acyltransferase

Genes in the diagram:
GPAM

Metabolites:
CDP-DG(i-15:0/a-21:0); Coenzyme A; Cytidine monophosphate; Cytidine triphosphate; Dihydroxyacetone phosphate; Glycerol 3-phosphate; Hydrogen Ion; Isododecanoyl-CoA; LysoPA(i-12:0/0:0); NAD; NADH; PG(16:0/16:0); Phosphate; Pyrophosphate; Tridecanoyl-CoA; Water

References:
PMID 16678169, PMID 21173190, PMID 22409430, PMID 18238778, PMID 24549054, PMID 7772607, PMID 14702039, PMID 17974005